# Secondary bile acid biosynthesis - Mycobacterium canettii CIPT 140060008
KEGG pathway mcq00121
Organism: Mycobacterium canettii CIPT 140060008 (Prokaryotes > Bacteria > Actinomycetota > Mycobacterium)
The steps and any description are KEGG's general ones. This genome's genes are matched to them by orthology.
Class: Metabolism > Lipid metabolism

[Genes]
BN44_11019: Putative short-chain type dehydrogenase/reductase [K00076; EC 1.1.1.159]
